Organism: Bos taurus
Category: Metabolite Pathway / Metabolic
Propagated by homology from SMP0032019

## Description
A triglyceride (TG, triacylglycerol, TAG, or triacylglyceride) is an ester derived from glycerol and three fatty acids. Triglycerides are the main constituents of body fat in humans and other animals, as well as vegetable fat. They are also present in the blood to enable the bidirectional transference of adipose fat and blood glucose from the liver, and are a major component of human skin oils. (Wikipedia) De novo biosynthesis of triglycerides is also known as the phosphatidic acid pathway, and it is mainly associated with the liver and adipose tissue. All membrane-localized enzymes are coloured dark green in the image. First, dihydroxyacetone phosphate (or glycerone phosphate) from glycolysis is used by the cytosolic enzyme glycerol-3-phosphate dehydrogenase [NAD(+)] to synthesize sn-glycerol 3-phosphate. Second, the mitochondrial outer membrane enzyme glycerol-3-phosphate acyltransferase esterifies an acyl-group to the sn-1 position of sn-glycerol 3-phosphate to form 1-acyl-sn-glycerol 3-phosphate (lysophosphatidic acid or LPA). The next three steps are localized to the endoplasmic reticulum membrane. The enzyme 1-acyl-sn-glycerol-3-phosphate acyltransferase converts LPA into phosphatidic acid (1,2-diacyl-sn-glycerol 3-phosphate) by esterifying an acyl-group to the sn-2 position of the glycerol backbone. Next, magnesium-dependent phosphatidate phosphatase catalyzes the conversion of phosphatidic acid into diacylglycerol. Last, the enzyme diacylglycerol O-acyltransferase synthesizes triacylglycerol from diacylglycerol and a fatty acyl-CoA.

## Reactions among these elements
1. Dihydroxyacetone phosphate + NADH => Glycerol 3-phosphate + NAD; catalysed by Glycerol-3-phosphate dehydrogenase [NAD(+)], cytoplasmic (GPD1)
2. Decanoyl-CoA + Glycerol 3-phosphate => Coenzyme A + LysoPA(10:0/0:0); catalysed by Glycerol-3-phosphate acyltransferase (GNPAT), glycerol-3-phosphate acyltransferase
3. LysoPA(10:0/0:0) + Anteisoheneicosanoyl-CoA => Coenzyme A + PA(10:0/a-21:0); catalysed by 1-Acyl-sn-glycerol-3-phosphate acyltransferase (AGPAT1)
4. PA(10:0/a-21:0) + Water => DG(10:0/a-21:0/0:0) + Phosphate; catalysed by Phosphatidate phosphatase
5. DG(10:0/a-21:0/0:0) + Docosanoyl-CoA => TG(10:0/a-21:0/22:0) + Coenzyme A; catalysed by Diacylglycerol O-acyltransferase

## Proteins
Glycerol-3-phosphate dehydrogenase [NAD(+)], cytoplasmic (GPD1, Q5EA88)

## Metabolites
Anteisoheneicosanoyl-CoA; Coenzyme A; Decanoyl-CoA; DG(10:0/a-21:0/0:0); Dihydroxyacetone phosphate; Docosanoyl-CoA; Glycerol 3-phosphate; Hydrogen Ion; LysoPA(10:0/0:0); NAD; NADH; PA(10:0/a-21:0); Phosphate; TG(10:0/a-21:0/22:0); Water

## References
PMID 16305752, PMID 16276094, PMID 11860120, PMID 19393038, PMID 11827942, PMID 12077321

Pathway: De Novo Triacylglycerol Biosynthesis TG(10:0/a-21:0/22:0) (SMP0158802)